bile acid 7alpha-dehydroxylation in an organism or community that the file does not name
Subsystem of Oscillatoria-nigro-viridis (paromita98/RECONSTRUCTION-OF-GENOME-SCALE-METABOLIC-MODEL), a genome-scale metabolic model of an organism or community that the file does not name. It holds 4 reactions.

reaction | equation | compartment | EC | gene rule | PMID
rxn02890_c0: 3alpha-Hydroxy-5beta-cholanate:NAD+ oxidoreductase | NAD + Lithocholate <=> H+ + NADH + 3-Oxo-5beta-cholanate | cytosol | 1.1.1.52 | - | -
rxn21854_c0: 3,7,12-trioxo-5beta-cholanate dehydrogenase | NAD + Cholate <=> H+ + NADH + (5beta,7alpha,12alpha)-7,12-dihydroxy-3-oxocholan-24-oate | cytosol | 1.1.1.52 | - | -
rxn45097_c0: 3alpha-hydroxycholanate dehydrogenase (NAD+) utilizing DCA | NAD + Deoxycholate <=> H+ + NADH + (5beta,12alpha)-12-hydroxy-3-oxocholan-24-oate | cytosol | 1.1.1.52 | - | -
rxn90075_c0: 3-alpha hydroxysteroid dehydrogenase, NAD+ dependent | NAD [cytosol] + Cholate [extracellular space] <=> H+ [cytosol] + NADH [cytosol] + (5beta,7alpha,12alpha)-7,12-dihydroxy-3-oxocholan-24-oate [extracellular space] | several | 1.1.1.52 | - | -